Pathway: Metabolic pathways - Georgenia wutianyii (part 2 of 5)
KEGG pathway gez01100
Organism: Georgenia wutianyii (Prokaryotes > Bacteria > Actinomycetota > Georgenia)
Derived from the reference map by orthology, which does not show that the pathway is active here.
Only part of this genome's gene assignments is listed here.

## UDP-Glc biosynthesis, Glc => UDP-Glc (module M00549, complete in this genome)
(3) D-Glucose 1-phosphate <=> UDP-glucose. UTP + D-Glucose 1-phosphate <=> Diphosphate + UDP-glucose (R00289, EC 2.7.7.9). Catalysed by UTP--glucose-1-phosphate uridylyltransferase: FE251_01945.

## Glycine cleavage system (module M00621, complete in this genome)
(1) Glycine + Lipoylprotein <=> [Protein]-S8-aminomethyldihydrolipoyllysine + CO2 (R03425, EC 1.4.4.2). Catalysed by glycine cleavage system P protein (glycine dehydrogenase): gcvP (FE251_09885).
(2) [Protein]-S8-aminomethyldihydrolipoyllysine + Tetrahydrofolate <=> Dihydrolipoylprotein + 5,10-Methylenetetrahydrofolate + Ammonia (R04125, EC 2.1.2.10). Catalysed by glycine cleavage system T protein (aminomethyltransferase): gcvT (FE251_09880).
(3) Dihydrolipoylprotein <=> Lipoylprotein. Dihydrolipoylprotein + NAD+ <=> Lipoylprotein + NADH + H+ (R03815, EC 1.8.1.4). Catalysed by dihydrolipoyl dehydrogenase: lpdA.
(4) From the substrate of step 2: Glycine + Tetrahydrofolate <=> Ammonia + 5,10-Methylenetetrahydrofolate. Glycine + Tetrahydrofolate + NAD+ <=> 5,10-Methylenetetrahydrofolate + Ammonia + CO2 + NADH + H+ (R01221, EC 1.4.1.27). Catalysed by glycine cleavage system P protein (glycine dehydrogenase): gcvP; dihydrolipoyl dehydrogenase: lpdA; glycine cleavage system T protein (aminomethyltransferase): gcvT; glycine cleavage system H protein: gcvH (FE251_09875).

## Leucine biosynthesis, 2-oxoisovalerate => 2-oxoisocaproate (module M00432, complete in this genome)
(1) 3-Methyl-2-oxobutanoic acid + Acetyl-CoA <=> alpha-Isopropylmalate. alpha-Isopropylmalate + CoA <=> Acetyl-CoA + 3-Methyl-2-oxobutanoic acid + H2O (R01213, EC 2.3.3.13). Catalysed by 2-isopropylmalate synthase: FE251_04465, leuA (FE251_05670).
(2) alpha-Isopropylmalate => (2R,3S)-3-Isopropylmalate. alpha-Isopropylmalate <=> 2-Isopropylmaleate + H2O (R03968, EC 4.2.1.33). Catalysed by 3-isopropylmalate/(R)-2-methylmalate dehydratase large subunit: leuC (FE251_11085); 3-isopropylmalate/(R)-2-methylmalate dehydratase small subunit: leuD (FE251_11080). Then: (2R,3S)-3-Isopropylmalate <=> 2-Isopropylmaleate + H2O (R04001, EC 4.2.1.33). Catalysed by 3-isopropylmalate/(R)-2-methylmalate dehydratase large subunit: leuC; 3-isopropylmalate/(R)-2-methylmalate dehydratase small subunit: leuD.
(3) (2R,3S)-3-Isopropylmalate <=> 4-Methyl-2-oxopentanoate. (2R,3S)-3-Isopropylmalate + NAD+ <=> (2S)-2-Isopropyl-3-oxosuccinate + NADH + H+ (R04426, EC 1.1.1.85). Catalysed by 3-isopropylmalate dehydrogenase: FE251_04455. Then: 4-Methyl-2-oxopentanoate + CO2 <=> (2S)-2-Isopropyl-3-oxosuccinate (R01652). Non-enzymatic.

## dTDP-L-Rha biosynthesis, Glc-1P => dTDP-L-Rha (module M00793, complete in this genome)
(1) D-Glucose 1-phosphate <=> dTDP-glucose. dTTP + D-Glucose 1-phosphate <=> Diphosphate + dTDP-glucose (R02328, EC 2.7.7.24). Catalysed by glucose-1-phosphate thymidylyltransferase: rfbA (FE251_03160).
(2) dTDP-glucose <=> dTDP-4-oxo-6-deoxy-D-glucose. dTDP-glucose <=> dTDP-4-oxo-6-deoxy-D-glucose + H2O (R06513, EC 4.2.1.46). Catalysed by dTDP-glucose 4,6-dehydratase: rfbB (FE251_02880).
(3) dTDP-4-oxo-6-deoxy-D-glucose <=> dTDP-4-dehydro-beta-L-rhamnose (R06514, EC 5.1.3.13). Catalysed by dTDP-4-dehydrorhamnose 3,5-epimerase: FE251_03145.
(4) dTDP-4-dehydro-beta-L-rhamnose <=> dTDP-L-rhamnose. dTDP-L-rhamnose + NADP+ <=> dTDP-4-dehydro-beta-L-rhamnose + NADPH + H+ (R02777, EC 1.1.1.133). Catalysed by dTDP-4-dehydrorhamnose reductase: rfbD (FE251_02895).

## Serine biosynthesis, glycerate-3P => serine (module M00020, complete in this genome)
(1) 3-Phospho-D-glycerate <=> 3-Phosphonooxypyruvate. 3-Phospho-D-glycerate + NAD+ <=> 3-Phosphonooxypyruvate + NADH + H+ (R01513, EC 1.1.1.95). Catalysed by D-3-phosphoglycerate dehydrogenase / 2-oxoglutarate reductase: serA (FE251_05260).
(2) 3-Phosphonooxypyruvate <=> O-Phospho-L-serine. O-Phospho-L-serine + 2-Oxoglutarate <=> 3-Phosphonooxypyruvate + L-Glutamate (R04173, EC 2.6.1.52). Catalysed by phosphoserine aminotransferase: FE251_01755.
(3) O-Phospho-L-serine <=> L-Serine. O-Phospho-L-serine + H2O <=> L-Serine + Orthophosphate (R00582, EC 3.1.3.3). Catalysed by phosphoserine phosphatase: serB (FE251_06590).

## C10-C20 isoprenoid biosynthesis, bacteria (module M00364, complete in this genome)
(1) Dimethylallyl diphosphate + Isopentenyl diphosphate <=> Geranyl diphosphate. Dimethylallyl diphosphate + Isopentenyl diphosphate <=> Diphosphate + Geranyl diphosphate (R01658, EC 2.5.1.1). Catalysed by geranylgeranyl diphosphate synthase, type I: FE251_08775; geranylgeranyl diphosphate synthase, type II: FE251_01785, FE251_02945.
(2) Geranyl diphosphate + Isopentenyl diphosphate <=> trans,trans-Farnesyl diphosphate. Geranyl diphosphate + Isopentenyl diphosphate <=> Diphosphate + trans,trans-Farnesyl diphosphate (R02003, EC 2.5.1.10). Catalysed by geranylgeranyl diphosphate synthase, type I: FE251_08775; geranylgeranyl diphosphate synthase, type II: FE251_01785, FE251_02945.
(3) trans,trans-Farnesyl diphosphate + Isopentenyl diphosphate <=> Geranylgeranyl diphosphate. trans,trans-Farnesyl diphosphate + Isopentenyl diphosphate <=> Diphosphate + Geranylgeranyl diphosphate (R02061, EC 2.5.1.29). Catalysed by geranylgeranyl diphosphate synthase, type I: FE251_08775; geranylgeranyl diphosphate synthase, type II: FE251_01785, FE251_02945.

## Proline biosynthesis, glutamate => proline (module M00015, complete in this genome)
(1) L-Glutamate <=> L-Glutamyl 5-phosphate. ATP + L-Glutamate <=> ADP + L-Glutamyl 5-phosphate (R00239, EC 2.7.2.11). Catalysed by glutamate 5-kinase: FE251_10800.
(2) L-Glutamyl 5-phosphate <=> L-Glutamate 5-semialdehyde. L-Glutamate 5-semialdehyde + Orthophosphate + NADP+ <=> L-Glutamyl 5-phosphate + NADPH + H+ (R03313, EC 1.2.1.41). Catalysed by glutamate-5-semialdehyde dehydrogenase: FE251_10495.
(3) L-Glutamate 5-semialdehyde <=> (S)-1-Pyrroline-5-carboxylate. L-Glutamate 5-semialdehyde <=> (S)-1-Pyrroline-5-carboxylate + H2O (R03314). Non-enzymatic.
(4) (S)-1-Pyrroline-5-carboxylate <=> L-Proline. L-Proline + NADP+ <=> (S)-1-Pyrroline-5-carboxylate + NADPH + H+ (R01251, EC 1.5.1.2). Catalysed by pyrroline-5-carboxylate reductase: proC (FE251_04710).

## Galactose degradation, Leloir pathway, galactose => alpha-D-glucose-1P (module M00632, complete in this genome)
(1) D-Galactose <=> alpha-D-Galactose. Reaction R10619.
(2) alpha-D-Galactose <=> alpha-D-Galactose 1-phosphate. ATP + alpha-D-Galactose <=> ADP + alpha-D-Galactose 1-phosphate (R01092, EC 2.7.1.6). Catalysed by galactokinase: galK (FE251_12600).
(3) alpha-D-Galactose 1-phosphate + UDP-glucose <=> UDP-alpha-D-galactose + D-Glucose 1-phosphate. UDP-glucose + alpha-D-Galactose 1-phosphate <=> D-Glucose 1-phosphate + UDP-alpha-D-galactose (R00955, EC 2.7.7.12). Catalysed by UDPglucose--hexose-1-phosphate uridylyltransferase: galT (FE251_12595).
(4) UDP-alpha-D-galactose <=> UDP-glucose. UDP-glucose <=> UDP-alpha-D-galactose (R00291, EC 5.1.3.2). Catalysed by UDP-glucose 4-epimerase: galE (FE251_02825), FE251_03125, FE251_12445.

## GDP-Man biosynthesis, Fru-6P => GDP-Man (module M01000, complete in this genome)
(1) D-Fructose 6-phosphate <=> D-Mannose 6-phosphate. D-Mannose 6-phosphate <=> D-Fructose 6-phosphate (R00772, EC 5.3.1.8). Catalysed by mannose-6-phosphate isomerase: manA (FE251_02905).
(2) D-Mannose 6-phosphate <=> D-Mannose 1-phosphate (R01818, EC 5.4.2.8). Catalysed by phosphomannomutase: FE251_03955.
(3) D-Mannose 1-phosphate <=> GDP-mannose. GTP + D-Mannose 1-phosphate <=> Diphosphate + GDP-mannose (R00885, EC 2.7.7.13). Catalysed by mannose-1-phosphate guanylyltransferase: FE251_12560.

## Cysteine biosynthesis, serine => cysteine (module M00021, complete in this genome)
(1) L-Serine <=> O-Acetyl-L-serine. L-Serine + Acetyl-CoA <=> O-Acetyl-L-serine + CoA (R00586, EC 2.3.1.30). Catalysed by serine O-acetyltransferase: cysE (FE251_04520).
(2) O-Acetyl-L-serine + Hydrogen sulfide <=> L-Cysteine. O-Acetyl-L-serine + Hydrogen sulfide <=> L-Cysteine + Acetate (R00897, EC 2.5.1.47). Catalysed by cysteine synthase: cysK (FE251_04525).

## Phosphate acetyltransferase-acetate kinase pathway, acetyl-CoA => acetate (module M00579, complete in this genome)
(1) Acetyl-CoA <=> Acetyl phosphate. Acetyl-CoA + Orthophosphate <=> CoA + Acetyl phosphate (R00230, EC 2.3.1.8). Catalysed by phosphate acetyltransferase: FE251_12815.
(2) Acetyl phosphate <=> Acetate. ATP + Acetate <=> ADP + Acetyl phosphate (R00315, EC 2.7.2.1). Catalysed by acetate kinase: FE251_12820.

## Proline degradation, proline => glutamate (module M00970, complete in this genome)
(1) L-Proline <=> (S)-1-Pyrroline-5-carboxylate. L-Proline + Quinone <=> (S)-1-Pyrroline-5-carboxylate + Hydroquinone (R01253, EC 1.5.5.2). Catalysed by RHH-type transcriptional regulator, proline utilization regulon repressor / proline dehydrogenase / delta 1-pyrroline-5-carboxylate dehydrogenase: FE251_02630.
(2) (S)-1-Pyrroline-5-carboxylate <=> L-Glutamate 5-semialdehyde. L-Glutamate 5-semialdehyde <=> (S)-1-Pyrroline-5-carboxylate + H2O (R03314). Non-enzymatic.
(3) L-Glutamate 5-semialdehyde <=> L-Glutamate. L-Glutamate 5-semialdehyde + NADP+ + H2O <=> L-Glutamate + NADPH + H+ (R13148, EC 1.2.1.88). Catalysed by RHH-type transcriptional regulator, proline utilization regulon repressor / proline dehydrogenase / delta 1-pyrroline-5-carboxylate dehydrogenase: FE251_02630.

## Tetrahydrofolate biosynthesis, GTP => THF (module M00126, partly present)
(1) GTP <=> Formamidopyrimidine nucleoside triphosphate. GTP + H2O <=> Formamidopyrimidine nucleoside triphosphate (R00428, EC 3.5.4.16). Catalysed by GTP cyclohydrolase IA: folE (FE251_13935).
(2) Formamidopyrimidine nucleoside triphosphate <=> 2,5-Diaminopyrimidine nucleoside triphosphate. Formamidopyrimidine nucleoside triphosphate + H2O <=> 2,5-Diaminopyrimidine nucleoside triphosphate + Formate (R05046, EC 3.5.4.16). Catalysed by GTP cyclohydrolase IA: folE.
(3) 2,5-Diaminopyrimidine nucleoside triphosphate <=> 2,5-Diamino-6-(5'-triphosphoryl-3',4'-trihydroxy-2'-oxopentyl)-amino-4-oxopyrimidine (R05048, EC 3.5.4.16). Catalysed by GTP cyclohydrolase IA: folE.
(4) 2,5-Diamino-6-(5'-triphosphoryl-3',4'-trihydroxy-2'-oxopentyl)-amino-4-oxopyrimidine <=> 7,8-Dihydroneopterin 3'-triphosphate. 7,8-Dihydroneopterin 3'-triphosphate + H2O <=> 2,5-Diamino-6-(5'-triphosphoryl-3',4'-trihydroxy-2'-oxopentyl)-amino-4-oxopyrimidine (R04639, EC 3.5.4.16). Catalysed by GTP cyclohydrolase IA: folE.
(5) 7,8-Dihydroneopterin 3'-triphosphate <=> Dihydroneopterin phosphate. Reaction R04638.
(6) Dihydroneopterin phosphate <=> 7,8-Dihydroneopterin. Reaction R04621.
  Alternative to steps 5-6: 7,8-Dihydroneopterin 3'-triphosphate <=> 7,8-Dihydroneopterin. 7,8-Dihydroneopterin 3'-triphosphate + 3 H2O <=> 7,8-Dihydroneopterin + 3 Orthophosphate (R04620, EC 3.1.3.1). Catalysed by alkaline phosphatase: FE251_11985.
(7) 7,8-Dihydroneopterin <=> 6-(Hydroxymethyl)-7,8-dihydropterin. 7,8-Dihydroneopterin <=> Glycolaldehyde + 6-(Hydroxymethyl)-7,8-dihydropterin (R03504, EC 4.1.2.25). Catalysed by dihydroneopterin aldolase / 2-amino-4-hydroxy-6-hydroxymethyldihydropteridine diphosphokinase: folK (FE251_13925).
(8) 6-(Hydroxymethyl)-7,8-dihydropterin <=> 6-Hydroxymethyl-7,8-dihydropterin diphosphate. ATP + 6-(Hydroxymethyl)-7,8-dihydropterin <=> AMP + 6-Hydroxymethyl-7,8-dihydropterin diphosphate (R03503, EC 2.7.6.3). Catalysed by dihydroneopterin aldolase / 2-amino-4-hydroxy-6-hydroxymethyldihydropteridine diphosphokinase: folK.
(9) From the product of step 7: 6-(Hydroxymethyl)-7,8-dihydropterin <=> Dihydropteroate. 6-(Hydroxymethyl)-7,8-dihydropterin + 4-Aminobenzoate <=> Dihydropteroate + H2O (R03066, EC 2.5.1.15). Catalysed by dihydropteroate synthase: folP (FE251_13930).
(10) From the product of step 8: 6-Hydroxymethyl-7,8-dihydropterin diphosphate <=> Dihydropteroate. 6-Hydroxymethyl-7,8-dihydropterin diphosphate + 4-Aminobenzoate <=> Diphosphate + Dihydropteroate (R03067, EC 2.5.1.15). Catalysed by dihydropteroate synthase: folP.
(11) Dihydropteroate <=> Dihydrofolate. ATP + Dihydropteroate + L-Glutamate <=> ADP + Orthophosphate + Dihydrofolate (R02237, EC 6.3.2.12, 6.3.2.17). Catalysed by dihydrofolate synthase / folylpolyglutamate synthase: FE251_04760.
(12) Dihydrofolate <=> Tetrahydrofolate. Tetrahydrofolate + NAD+ <=> Dihydrofolate + NADH + H+ (R00936, EC 1.5.1.3). Catalysed by dihydrofolate reductase: FE251_04165. Alternatively: Tetrahydrofolate + NADP+ <=> Dihydrofolate + NADPH + H+ (R00939, EC 1.5.1.3). Catalysed by dihydrofolate reductase: FE251_04165.

## Reductive citrate cycle (Arnon-Buchanan cycle) (module M00173, partly present)
(1) Acetyl-CoA <=> Pyruvate. Reaction R01196 or R10866.
(2) Pyruvate <=> Phosphoenolpyruvate. ATP + Pyruvate + Orthophosphate <=> AMP + Phosphoenolpyruvate + Diphosphate (R00206, EC 2.7.9.1). Catalysed by pyruvate, orthophosphate dikinase: FE251_14010.
(3) Phosphoenolpyruvate <=> Oxaloacetate. Orthophosphate + Oxaloacetate <=> H2O + Phosphoenolpyruvate + CO2 (R00345, EC 4.1.1.31). Catalysed by phosphoenolpyruvate carboxylase: FE251_03540.
(4) Oxaloacetate <=> (S)-Malate. Reaction R00342 (FE251_12650), as in step 10 of module M00009.
(5) (S)-Malate <=> Fumarate. Reaction R01082 (FE251_12890), as in step 9 of module M00009.
(6) Fumarate <=> Succinate. Reaction R02164 (FE251_00440, FE251_12575, FE251_12580, FE251_12570), as in step 8 of module M00009.
(7) Succinate <=> Succinyl-CoA. Reaction R00405 (sucD, sucC), as in step 7 of module M00009.
(8) Succinyl-CoA <=> 2-Oxoglutarate. Reaction R01197.
(9) 2-Oxoglutarate <=> Isocitrate. Reaction R00267 (FE251_12655), as in step 3 of module M00009.
(10) Isocitrate <=> cis-Aconitate. Reaction R01900 (FE251_08630), as in step 2 of module M00009.
(11) cis-Aconitate <=> Citrate. Reaction R01325 (FE251_08630), as in step 2 of module M00009.
(12) Citrate <=> (3S)-Citryl-CoA. Reaction R01322.
(13) (3S)-Citryl-CoA <=> Oxaloacetate + Acetyl-CoA. Reaction R00354.

## Menaquinone biosynthesis, chorismate (+ polyprenyl-PP) => menaquinol (module M00116, partly present)
(1) Chorismate <=> Isochorismate (R01717, EC 5.4.4.2). Catalysed by menaquinone-specific isochorismate synthase: FE251_13560.
(2) Isochorismate <=> 2-Succinyl-5-enolpyruvyl-6-hydroxy-3-cyclohexene-1-carboxylate. Isochorismate + 2-Oxoglutarate <=> 2-Succinyl-5-enolpyruvyl-6-hydroxy-3-cyclohexene-1-carboxylate + CO2 (R08165, EC 2.2.1.9). Catalysed by 2-succinyl-5-enolpyruvyl-6-hydroxy-3-cyclohexene-1-carboxylate synthase: menD (FE251_13615).
(3) 2-Succinyl-5-enolpyruvyl-6-hydroxy-3-cyclohexene-1-carboxylate <=> (1R,6R)-6-Hydroxy-2-succinylcyclohexa-2,4-diene-1-carboxylate. Reaction R08166.
(4) (1R,6R)-6-Hydroxy-2-succinylcyclohexa-2,4-diene-1-carboxylate <=> 2-Succinylbenzoate. 2-Succinylbenzoate + H2O <=> (1R,6R)-6-Hydroxy-2-succinylcyclohexa-2,4-diene-1-carboxylate (R04031, EC 4.2.1.113). Catalysed by o-succinylbenzoate synthase: FE251_13620.
(5) 2-Succinylbenzoate <=> 2-Succinylbenzoyl-CoA. ATP + 2-Succinylbenzoate + CoA <=> AMP + Diphosphate + 2-Succinylbenzoyl-CoA (R04030, EC 6.2.1.26). Catalysed by o-succinylbenzoate---CoA ligase: FE251_13645.
(6) 2-Succinylbenzoyl-CoA <=> 1,4-Dihydroxy-2-naphthoyl-CoA. 2-Succinylbenzoyl-CoA <=> 1,4-Dihydroxy-2-naphthoyl-CoA + H2O (R07263, EC 4.1.3.36). Catalysed by naphthoate synthase: FE251_13635.
(7) 1,4-Dihydroxy-2-naphthoyl-CoA <=> 1,4-Dihydroxy-2-naphthoate. Reaction R07262.
(8) 1,4-Dihydroxy-2-naphthoate + all-trans-Polyprenyl diphosphate <=> Demethylmenaquinol. all-trans-Polyprenyl diphosphate + 1,4-Dihydroxy-2-naphthoate <=> Demethylmenaquinol + Diphosphate + CO2 (R10757, EC 2.5.1.74). Catalysed by 1,4-dihydroxy-2-naphthoate polyprenyltransferase: FE251_13650.
(9) Demethylmenaquinol <=> Menaquinol. Demethylmenaquinol + S-Adenosyl-L-methionine <=> Menaquinol + S-Adenosyl-L-homocysteine (R09736, EC 2.1.1.163). Catalysed by demethylmenaquinone methyltransferase / 2-methoxy-6-polyprenyl-1,4-benzoquinol methylase: FE251_14655.

## Shikimate pathway, phosphoenolpyruvate + erythrose-4P => chorismate (module M00022, partly present)
(1) Phosphoenolpyruvate + D-Erythrose 4-phosphate <=> 2-Dehydro-3-deoxy-D-arabino-heptonate 7-phosphate. Phosphoenolpyruvate + D-Erythrose 4-phosphate + H2O <=> 2-Dehydro-3-deoxy-D-arabino-heptonate 7-phosphate + Orthophosphate (R01826, EC 2.5.1.54). Catalysed by 3-deoxy-7-phosphoheptulonate synthase: FE251_08830.
(2) 2-Dehydro-3-deoxy-D-arabino-heptonate 7-phosphate <=> 3-Dehydroquinate. 2-Dehydro-3-deoxy-D-arabino-heptonate 7-phosphate <=> 3-Dehydroquinate + Orthophosphate (R03083, EC 4.2.3.4). Catalysed by 3-dehydroquinate synthase: FE251_08150.
(3) 3-Dehydroquinate <=> 3-Dehydroshikimate. 3-Dehydroquinate <=> 3-Dehydroshikimate + H2O (R03084, EC 4.2.1.10). Catalysed by 3-dehydroquinate dehydratase I: aroD (FE251_14865).
(4) 3-Dehydroshikimate <=> Shikimate. Reaction R02413.
(5) Shikimate <=> Shikimate 3-phosphate. ATP + Shikimate <=> ADP + Shikimate 3-phosphate (R02412, EC 2.7.1.71). Catalysed by shikimate kinase: FE251_08155.
(6) Shikimate 3-phosphate <=> 5-O-(1-Carboxyvinyl)-3-phosphoshikimate. Phosphoenolpyruvate + Shikimate 3-phosphate <=> Orthophosphate + 5-O-(1-Carboxyvinyl)-3-phosphoshikimate (R03460, EC 2.5.1.19). Catalysed by 3-phosphoshikimate 1-carboxyvinyltransferase: aroA (FE251_03370).
(7) 5-O-(1-Carboxyvinyl)-3-phosphoshikimate <=> Chorismate. 5-O-(1-Carboxyvinyl)-3-phosphoshikimate <=> Chorismate + Orthophosphate (R01714, EC 4.2.3.5). Catalysed by chorismate synthase: aroC (FE251_08160).

## Tryptophan biosynthesis, chorismate => tryptophan (module M00023, partly present)
(1) Chorismate <=> Anthranilate. Chorismate + Ammonia <=> Anthranilate + Pyruvate + H2O (R00985, EC 4.1.3.27). Catalysed by anthranilate synthase component I: FE251_07105. Alternatively: Chorismate + L-Glutamine <=> Anthranilate + Pyruvate + L-Glutamate (R00986, EC 4.1.3.27). Catalysed by anthranilate synthase component I: FE251_07105.
(2) Anthranilate <=> N-(5-Phospho-D-ribosyl)anthranilate. N-(5-Phospho-D-ribosyl)anthranilate + Diphosphate <=> Anthranilate + 5-Phospho-alpha-D-ribose 1-diphosphate (R01073, EC 2.4.2.18). Catalysed by anthranilate phosphoribosyltransferase: trpD (FE251_08875).
(3) N-(5-Phospho-D-ribosyl)anthranilate <=> 1-(2-Carboxyphenylamino)-1-deoxy-D-ribulose 5-phosphate (R03509, EC 5.3.1.24). Catalysed by phosphoribosyl isomerase A: priA.
(4) 1-(2-Carboxyphenylamino)-1-deoxy-D-ribulose 5-phosphate <=> Indoleglycerol phosphate. 1-(2-Carboxyphenylamino)-1-deoxy-D-ribulose 5-phosphate <=> Indoleglycerol phosphate + CO2 + H2O (R03508, EC 4.1.1.48). Catalysed by indole-3-glycerol phosphate synthase: trpC (FE251_07130).
(5) Indoleglycerol phosphate <=> L-Tryptophan. L-Serine + Indoleglycerol phosphate <=> L-Tryptophan + D-Glyceraldehyde 3-phosphate + H2O (R02722, EC 4.2.1.20). Catalysed by tryptophan synthase alpha chain: FE251_07140; tryptophan synthase beta chain: trpB (FE251_07135).

## De novo pyrimidine biosynthesis, glutamine (+ PRPP) => UMP (module M00051, partly present)
(1) L-Glutamine <=> Carbamoyl phosphate. Reaction R00575 (carB, FE251_11490, carA), as in step 2 of module M00978.
(2) Carbamoyl phosphate <=> N-Carbamoyl-L-aspartate. Carbamoyl phosphate + L-Aspartate <=> Orthophosphate + N-Carbamoyl-L-aspartate (R01397, EC 2.1.3.2). Catalysed by aspartate carbamoyltransferase catalytic subunit: FE251_07170.
(3) N-Carbamoyl-L-aspartate <=> (S)-Dihydroorotate. (S)-Dihydroorotate + H2O <=> N-Carbamoyl-L-aspartate (R01993, EC 3.5.2.3). Catalysed by dihydroorotase: FE251_07175.
(4) (S)-Dihydroorotate <=> Orotate. (S)-Dihydroorotate + Quinone <=> Orotate + Hydroquinone (R01868, EC 1.3.5.2). Catalysed by dihydroorotate dehydrogenase: FE251_08960.
(5) Orotate + 5-Phospho-alpha-D-ribose 1-diphosphate <=> Orotidine 5'-phosphate. Orotidine 5'-phosphate + Diphosphate <=> Orotate + 5-Phospho-alpha-D-ribose 1-diphosphate (R01870, EC 2.4.2.10). Catalysed by orotate phosphoribosyltransferase: FE251_14415.
(6) Orotidine 5'-phosphate <=> UMP. Orotidine 5'-phosphate <=> UMP + CO2 (R00965, EC 4.1.1.23). Catalysed by orotidine-5'-phosphate decarboxylase: pyrF (FE251_07190).

## Trehalose biosynthesis, D-glucose-1P => trehalose (module M00565, partly present)
(1) D-Glucose 1-phosphate <=> ADP-glucose. ATP + D-Glucose 1-phosphate <=> Diphosphate + ADP-glucose (R00948, EC 2.7.7.27). Catalysed by glucose-1-phosphate adenylyltransferase: glgC (FE251_06595), FE251_13710.
(2) ADP-glucose <=> Amylose. Reaction R02421.
(3) Amylose <=> Starch (R02110, EC 2.4.1.18). Catalysed by 1,4-alpha-glucan branching enzyme: glgB (FE251_12100).
(4) Starch <=> Maltodextrin. Starch + n H2O <=> (n+1) Maltodextrin (R11261, EC 3.2.1.68). Catalysed by isoamylase: glgX (FE251_08535), glgX (FE251_12060).
(5) Maltodextrin <=> 1-alpha-D-[(1->4)-alpha-D-Glucosyl](n-1)-alpha-D-glucopyranoside (R01824, EC 5.4.99.15). Catalysed by (1->4)-alpha-D-glucan 1-alpha-D-glucosylmutase: treY (FE251_08540).
(6) 1-alpha-D-[(1->4)-alpha-D-Glucosyl](n-1)-alpha-D-glucopyranoside <=> alpha,alpha-Trehalose. 1-alpha-D-[(1->4)-alpha-D-Glucosyl](n-1)-alpha-D-glucopyranoside + H2O <=> alpha,alpha-Trehalose + Maltodextrin (R11256, EC 3.2.1.141). Catalysed by maltooligosyltrehalose trehalohydrolase: treZ (FE251_08545).

## Methylcitrate cycle (module M00982, partly present)
(1) Oxaloacetate + Propanoyl-CoA <=> 2-Methylcitrate. 2-Methylcitrate + CoA <=> Propanoyl-CoA + Oxaloacetate + H2O (R00931, EC 2.3.3.5). Catalysed by 2-methylcitrate synthase: FE251_14005.
(2) 2-Methylcitrate <=> 2-Methyl-trans-aconitate. Reaction R11263.
(3) 2-Methyl-trans-aconitate <=> (Z)-But-2-ene-1,2,3-tricarboxylate. Reaction R11264.
(4) (Z)-But-2-ene-1,2,3-tricarboxylate <=> (2S,3R)-3-Hydroxybutane-1,2,3-tricarboxylate. (2S,3R)-3-Hydroxybutane-1,2,3-tricarboxylate <=> (Z)-But-2-ene-1,2,3-tricarboxylate + H2O (R04425, EC 4.2.1.99). Catalysed by aconitate hydratase A / 2-methylisocitrate dehydratase: FE251_08630.
(5) (2S,3R)-3-Hydroxybutane-1,2,3-tricarboxylate <=> Succinate. Reaction R00409.
(6) Succinate <=> Fumarate. Reaction R02164 (FE251_00440, FE251_12575, FE251_12580, FE251_12570), as in step 8 of module M00009.
(7) Fumarate <=> (S)-Malate. Reaction R01082 (FE251_12890), as in step 9 of module M00009.
(8) (S)-Malate <=> Oxaloacetate. Reaction R00342 (FE251_12650), as in step 10 of module M00009.

## Glucuronate degradation, glucuronate => pyruvate + glyceraldehyde-3P (module M00061, partly present)
(1) D-Glucuronate <=> D-Fructuronate (R01482, EC 5.3.1.12). Catalysed by glucuronate isomerase: uxaC (FE251_10135).
(2) D-Fructuronate <=> D-Mannonate. D-Mannonate + NAD+ <=> D-Fructuronate + NADH + H+ (R02454, EC 1.1.1.57). Catalysed by fructuronate reductase: FE251_10130.
(3) D-Mannonate <=> 2-Dehydro-3-deoxy-D-gluconate. Reaction R05606.
(4) 2-Dehydro-3-deoxy-D-gluconate <=> 2-Dehydro-3-deoxy-6-phospho-D-gluconate. ATP + 2-Dehydro-3-deoxy-D-gluconate <=> ADP + 2-Dehydro-3-deoxy-6-phospho-D-gluconate (R01541, EC 2.7.1.45). Catalysed by 2-dehydro-3-deoxygluconokinase: FE251_00400.
(5) 2-Dehydro-3-deoxy-6-phospho-D-gluconate <=> Pyruvate + D-Glyceraldehyde 3-phosphate. 2-Dehydro-3-deoxy-6-phospho-D-gluconate <=> D-Glyceraldehyde 3-phosphate + Pyruvate (R05605, EC 4.1.2.14). Catalysed by 2-dehydro-3-deoxyphosphogluconate aldolase / (4S)-4-hydroxy-2-oxoglutarate aldolase: eda (FE251_00395).

## Pantothenate biosynthesis, valine/L-aspartate => pantothenate (module M00119, partly present)
(1) L-Valine <=> 3-Methyl-2-oxobutanoic acid. Reaction R01214 (FE251_04460, FE251_08495), as in step 5 of module M00019.
(2) 3-Methyl-2-oxobutanoic acid <=> 2-Dehydropantoate. 5,10-Methylenetetrahydrofolate + 3-Methyl-2-oxobutanoic acid + H2O <=> Tetrahydrofolate + 2-Dehydropantoate (R01226, EC 2.1.2.11). Catalysed by 3-methyl-2-oxobutanoate hydroxymethyltransferase: panB (FE251_06060).
(3) 2-Dehydropantoate <=> (R)-Pantoate. Reaction R02472.
(4) New starting compound: L-Aspartate <=> beta-Alanine. L-Aspartate <=> beta-Alanine + CO2 (R00489, EC 4.1.1.11, 4.1.1.15). Catalysed by aspartate 1-decarboxylase: FE251_13900; glutamate decarboxylase: FE251_07075.
(5) (R)-Pantoate + beta-Alanine <=> Pantothenate. ATP + (R)-Pantoate + beta-Alanine <=> AMP + Diphosphate + Pantothenate (R02473, EC 6.3.2.1). Catalysed by pantoate--beta-alanine ligase: FE251_13905.

## Fatty acid biosynthesis, initiation (module M00082, partly present)
(1) Acetyl-CoA <=> Malonyl-CoA. ATP + Acetyl-CoA + HCO3- <=> ADP + Orthophosphate + Malonyl-CoA (R00742, EC 6.4.1.2). Catalysed by acetyl-CoA/propionyl-CoA/long-chain acyl-CoA carboxylase, biotin carboxylase, biotin carboxyl carrier protein: FE251_02735.
(2) Malonyl-CoA <=> Malonyl-[acyl-carrier protein]. Malonyl-CoA + Acyl-carrier protein <=> CoA + Malonyl-[acyl-carrier protein] (R01626, EC 2.3.1.39). Catalysed by [acyl-carrier-protein] S-malonyltransferase: FE251_05925.
(3) From the substrate of step 1: Acetyl-CoA <=> Acetyl-[acyl-carrier protein]. Reaction R01624.
(4) Acetyl-[acyl-carrier protein] + Malonyl-[acyl-carrier protein] <=> Acetoacetyl-[acp]. Acetyl-[acyl-carrier protein] + Malonyl-[acyl-carrier protein] <=> Acetoacetyl-[acp] + CO2 + Acyl-carrier protein (R04355, EC 2.3.1.179). Catalysed by 3-oxoacyl-[acyl-carrier-protein] synthase II: FE251_05910.
  Alternative to steps 3-4: Acetyl-CoA + Malonyl-[acyl-carrier protein] <=> Acetoacetyl-[acp]. Acetyl-CoA + Malonyl-[acyl-carrier protein] <=> Acetoacetyl-[acp] + CoA + CO2 (R10707, EC 2.3.1.180). Catalysed by 3-oxoacyl-[acyl-carrier-protein] synthase III: FE251_05920.

## Molybdenum cofactor biosynthesis, GTP => molybdenum cofactor (module M00880, partly present)
(1) GTP <=> (8S)-3',8-Cyclo-7,8-dihydroguanosine 5'-triphosphate. GTP + S-Adenosyl-L-methionine + Reduced acceptor <=> (8S)-3',8-Cyclo-7,8-dihydroguanosine 5'-triphosphate + 5'-Deoxyadenosine + L-Methionine + Acceptor (R09394, EC 4.1.99.22). Catalysed by GTP 3',8-cyclase: moaA (FE251_01565).
(2) (8S)-3',8-Cyclo-7,8-dihydroguanosine 5'-triphosphate <=> Precursor Z. (8S)-3',8-Cyclo-7,8-dihydroguanosine 5'-triphosphate + H2O <=> Precursor Z + Diphosphate (R11372, EC 4.6.1.17). Catalysed by cyclic pyranopterin monophosphate synthase: moaC (FE251_01575).
(3) Precursor Z <=> Molybdopterin. Precursor Z + 2 Thiocarboxy-[sulfur-carrier protein] <=> Molybdopterin + 2 Sulfur-carrier protein (R09395, EC 2.8.1.12). Catalysed by molybdopterin synthase catalytic subunit: FE251_01560.
(4) Molybdopterin <=> Adenylated molybdopterin. Reaction R09726.
(5) Adenylated molybdopterin <=> Molybdoenzyme molybdenum cofactor. Adenylated molybdopterin + Molybdate <=> Molybdoenzyme molybdenum cofactor + AMP + H2O (R09735, EC 2.10.1.1). Catalysed by molybdopterin molybdotransferase: FE251_01585, FE251_01950.

## Adenine ribonucleotide degradation, AMP => Urate (module M00958, partly present)
(1) AMP <=> IMP. Reaction R00181.
(2) IMP <=> Inosine. IMP + H2O <=> Inosine + Orthophosphate (R01126, EC 3.1.3.5). Catalysed by 5'-nucleotidase: FE251_14240; 5'-nucleotidase: FE251_04780; 5'/3'-nucleotidase: FE251_14200.
(3) From the substrate of step 1: AMP <=> Adenosine. AMP + H2O <=> Adenosine + Orthophosphate (R00183, EC 3.1.3.5). Catalysed by 5'-nucleotidase: FE251_14240; 5'-nucleotidase: FE251_04780; 5'/3'-nucleotidase: FE251_14200.
(4) Adenosine <=> Inosine. Adenosine + H2O <=> Inosine + Ammonia (R01560, EC 3.5.4.4). Catalysed by adenosine deaminase: FE251_13420; purine-nucleoside/S-methyl-5'-thioadenosine phosphorylase / adenosine deaminase: pgeF (FE251_05370).
(5) Inosine <=> Hypoxanthine. Inosine + Orthophosphate <=> Hypoxanthine + alpha-D-Ribose 1-phosphate (R01863, EC 2.4.2.1). Catalysed by purine-nucleoside phosphorylase: FE251_03960; purine-nucleoside phosphorylase: deoD (FE251_10295); purine-nucleoside/S-methyl-5'-thioadenosine phosphorylase / adenosine deaminase: pgeF.
(6) Hypoxanthine <=> Xanthine. Reaction R01768 or R01769.
(7) Xanthine <=> Urate. Reaction R02103 or R02107.

## Phenylalanine biosynthesis, chorismate => phenylpyruvate => phenylalanine (module M00024, partly present)
(1) Chorismate <=> Prephenate (R01715, EC 5.4.99.5). Catalysed by chorismate mutase: FE251_04590.
(2) Prephenate <=> Phenylpyruvate. Prephenate <=> Phenylpyruvate + H2O + CO2 (R01373, EC 4.2.1.51). Catalysed by prephenate dehydratase: pheA (FE251_00510).
(3) Phenylpyruvate <=> L-Phenylalanine. L-Phenylalanine + 2-Oxoglutarate <=> Phenylpyruvate + L-Glutamate (R00694, EC 2.6.1.1, 2.6.1.9). Catalysed by aspartate aminotransferase: FE251_13410; histidinol-phosphate aminotransferase: FE251_10740, hisC.

## Tyrosine biosynthesis, chorismate => HPP => tyrosine (module M00025, partly present)
(1) Chorismate <=> Prephenate. Reaction R01715 (FE251_04590), as in step 1 of module M00024.
(2) Prephenate <=> 3-(4-Hydroxyphenyl)pyruvate. Prephenate + NAD+ <=> 3-(4-Hydroxyphenyl)pyruvate + CO2 + NADH + H+ (R01728, EC 1.3.1.12). Catalysed by prephenate dehydrogenase: FE251_07895.
(3) 3-(4-Hydroxyphenyl)pyruvate <=> L-Tyrosine. L-Tyrosine + 2-Oxoglutarate <=> 3-(4-Hydroxyphenyl)pyruvate + L-Glutamate (R00734, EC 2.6.1.1, 2.6.1.9). Catalysed by aspartate aminotransferase: FE251_13410; histidinol-phosphate aminotransferase: FE251_10740, hisC.

## GABA (gamma-Aminobutyrate) shunt (module M00027, partly present)
(1) L-Glutamate <=> 4-Aminobutanoate. L-Glutamate <=> 4-Aminobutanoate + CO2 (R00261, EC 4.1.1.15). Catalysed by glutamate decarboxylase: FE251_07075.
(2) 4-Aminobutanoate <=> Succinate semialdehyde. Reaction R01648 or R10178.
(3) Succinate semialdehyde <=> Succinate. Succinate semialdehyde + NAD+ + H2O <=> Succinate + NADH + H+ (R00713, EC 1.2.1.16). Catalysed by succinate-semialdehyde dehydrogenase / glutarate-semialdehyde dehydrogenase: FE251_04660. Alternatively: Succinate semialdehyde + NADP+ + H2O <=> Succinate + NADPH + H+ (R00714, EC 1.2.1.16, 1.2.1.79). Catalysed by succinate-semialdehyde dehydrogenase / glutarate-semialdehyde dehydrogenase: FE251_04660.

## C1-unit interconversion, prokaryotes (module M00140, partly present)
(1) Tetrahydrofolate <=> 5,10-Methylenetetrahydrofolate. 5,10-Methylenetetrahydrofolate + Glycine + H2O <=> Tetrahydrofolate + L-Serine (R00945, EC 2.1.2.1). Catalysed by glycine hydroxymethyltransferase: FE251_12625.
(2) 5,10-Methylenetetrahydrofolate <=> 5,10-Methenyltetrahydrofolate. 5,10-Methylenetetrahydrofolate + NADP+ <=> 5,10-Methenyltetrahydrofolate + NADPH (R01220, EC 1.5.1.5). Catalysed by methylenetetrahydrofolate dehydrogenase (NADP+) / methenyltetrahydrofolate cyclohydrolase: FE251_12620.
(3) 5,10-Methenyltetrahydrofolate <=> 10-Formyltetrahydrofolate. 5,10-Methenyltetrahydrofolate + H2O <=> 10-Formyltetrahydrofolate + H+ (R01655, EC 3.5.4.9). Catalysed by methylenetetrahydrofolate dehydrogenase (NADP+) / methenyltetrahydrofolate cyclohydrolase: FE251_12620.
(4) 10-Formyltetrahydrofolate <=> Tetrahydrofolate. Reaction R00943.

## Isoleucine biosynthesis, pyruvate => 2-oxobutanoate (module M00535, partly present)
(1) Pyruvate <=> (R)-2-Methylmalate. Reaction R07399.
(2) (R)-2-Methylmalate <=> 2-Methylmaleate. (R)-2-Methylmalate <=> 2-Methylmaleate + H2O (R03896, EC 4.2.1.35). Catalysed by 3-isopropylmalate/(R)-2-methylmalate dehydratase large subunit: leuC; 3-isopropylmalate/(R)-2-methylmalate dehydratase small subunit: leuD.
(3) 2-Methylmaleate <=> D-erythro-3-Methylmalate. 2-Methylmaleate + H2O <=> D-erythro-3-Methylmalate (R03898, EC 4.2.1.35). Catalysed by 3-isopropylmalate/(R)-2-methylmalate dehydratase large subunit: leuC; 3-isopropylmalate/(R)-2-methylmalate dehydratase small subunit: leuD.
(4) D-erythro-3-Methylmalate <=> 2-Oxobutanoate. 2-Oxobutanoate + CO2 + NADH + H+ <=> D-erythro-3-Methylmalate + NAD+ (R00994, EC 1.1.1.85). Catalysed by 3-isopropylmalate dehydrogenase: FE251_04455.

## Cysteine biosynthesis, methionine => cysteine (module M00609, partly present)
(1) L-Methionine <=> S-Adenosyl-L-methionine. Orthophosphate + Diphosphate + S-Adenosyl-L-methionine <=> ATP + L-Methionine + H2O (R00177, EC 2.5.1.6). Catalysed by S-adenosylmethionine synthetase: FE251_07215.
(2) S-Adenosyl-L-methionine <=> S-Adenosyl-L-homocysteine. Reaction R10404.
(3) S-Adenosyl-L-homocysteine <=> S-Ribosyl-L-homocysteine. S-Adenosyl-L-homocysteine + H2O <=> S-Ribosyl-L-homocysteine + Adenine (R00194, EC 3.2.2.9). Catalysed by adenosylhomocysteine nucleosidase: mtnN (FE251_00200).
(4) S-Ribosyl-L-homocysteine <=> L-Homocysteine. S-Ribosyl-L-homocysteine <=> (S)-4,5-Dihydroxypentane-2,3-dione + L-Homocysteine (R01291, EC 4.4.1.21). Catalysed by S-ribosylhomocysteine lyase: FE251_00205.
(5) L-Homocysteine <=> L-Cystathionine. Reaction R10305.
(6) L-Cystathionine <=> L-Cysteine. Reaction R01001.

## UDP-ManNAc3NAcA biosynthesis, UDP-GlcNAc => UDP-ManNAc3NAcA (module M01035, partly present)
(1) UDP-N-acetyl-alpha-D-glucosamine <=> UDP-N-acetyl-2-amino-2-deoxy-D-glucuronate. UDP-N-acetyl-alpha-D-glucosamine + 2 NAD+ + H2O <=> UDP-N-acetyl-2-amino-2-deoxy-D-glucuronate + 2 NADH + 2 H+ (R00421, EC 1.1.1.136). Catalysed by UDP-N-acetyl-D-glucosamine dehydrogenase: FE251_11465.
(2) UDP-N-acetyl-2-amino-2-deoxy-D-glucuronate <=> UDP-2-acetamido-2-deoxy-alpha-D-ribo-hex-3-uluronate. UDP-N-acetyl-2-amino-2-deoxy-D-glucuronate + NAD+ <=> UDP-2-acetamido-2-deoxy-alpha-D-ribo-hex-3-uluronate + NADH + H+ (R10140, EC 1.1.1.335). Catalysed by UDP-N-acetyl-2-amino-2-deoxyglucuronate dehydrogenase: FE251_10180.
(3) UDP-2-acetamido-2-deoxy-alpha-D-ribo-hex-3-uluronate <=> UDP-2-acetamido-3-amino-2,3-dideoxy-alpha-D-glucuronate. Reaction R10141.
(4) UDP-2-acetamido-3-amino-2,3-dideoxy-alpha-D-glucuronate <=> UDP-2,3-diacetamido-2,3-dideoxy-alpha-D-glucuronate. Acetyl-CoA + UDP-2-acetamido-3-amino-2,3-dideoxy-alpha-D-glucuronate <=> CoA + UDP-2,3-diacetamido-2,3-dideoxy-alpha-D-glucuronate (R10100, EC 2.3.1.201). Catalysed by UDP-2-acetamido-3-amino-2,3-dideoxy-glucuronate N-acetyltransferase: FE251_02860.
(5) UDP-2,3-diacetamido-2,3-dideoxy-alpha-D-glucuronate <=> UDP-2,3-diacetamido-2,3-dideoxy-alpha-D-mannuronate. Reaction R09600.

## Glycogen degradation, glycogen => glucose-6P (module M00855, partly present)
(1) Starch <=> D-Glucose 1-phosphate. Starch + Orthophosphate <=> Amylose + D-Glucose 1-phosphate (R02111, EC 2.4.1.1). Catalysed by glycogen phosphorylase: FE251_12080; 4-alpha-glucanotransferase: malQ (FE251_00910), malQ (FE251_03895).
(2) D-Glucose 1-phosphate <=> D-Glucose 6-phosphate (R08639, EC 5.4.2.2). Catalysed by phosphoglucomutase: FE251_00485.

## Guanine ribonucleotide degradation, GMP => Urate (module M00959, partly present)
(1) GMP <=> Guanosine. GMP + H2O <=> Guanosine + Orthophosphate (R01227, EC 3.1.3.5). Catalysed by 5'-nucleotidase: FE251_14240; 5'-nucleotidase: FE251_04780; 5'/3'-nucleotidase: FE251_14200.
(2) Guanosine <=> Guanine. Guanosine + Orthophosphate <=> Guanine + alpha-D-Ribose 1-phosphate (R02147, EC 2.4.2.1). Catalysed by purine-nucleoside phosphorylase: FE251_03960; purine-nucleoside phosphorylase: deoD; purine-nucleoside/S-methyl-5'-thioadenosine phosphorylase / adenosine deaminase: pgeF.
(3) Guanine <=> Xanthine. Reaction R01676.
(4) Xanthine <=> Urate. Reaction R02103 or R02107.

## Further reactions
  Acetoacetyl-[acp] <=> (3R)-3-Hydroxybutanoyl-[acyl-carrier protein]. (3R)-3-Hydroxybutanoyl-[acyl-carrier protein] + NADP+ <=> Acetoacetyl-[acp] + NADPH + H+ (R04533, EC 1.1.1.100). Catalysed by 3-oxoacyl-[acyl-carrier protein] reductase: FE251_10660, FE251_14325, FE251_14575.
